One subsystem of AGORA2 Staphylococcus aureus M0391, a genome-scale metabolic model of Staphylococcus aureus M0391, version 2.01: 3 reactions and 4 genes.

1. prephenate dehydrogenase, EC 1.3.1.12
   Nicotinamide adenine dinucleotide + Prephenate → 3-(4-hydroxyphenyl)pyruvate + Carbon dioxide + Nicotinamide adenine dinucleotide - reduced  (cytosol)
   Genes: 1157027.3.1899_15.peg

2. Tyrosine Transaminase, EC 2.6.1.1, 2.6.1.5, 2.6.1.57, 2.6.1.9
   2-Oxoglutarate + L-tyrosine ⇌ 3-(4-hydroxyphenyl)pyruvate + L-glutamate  (cytosol)
   Genes: 1157027.3.1237_17.peg or 1157027.3.2506_21.peg

3. PrephenateNADP+ oxidoreductase(decarboxylating), EC 1.3.1.13
   Nicotinamide adenine dinucleotide phosphate + Prephenate → 3-(4-hydroxyphenyl)pyruvate + Carbon dioxide + Nicotinamide adenine dinucleotide phosphate - reduced  (cytosol)
   Genes: SYW_RS13580

Genes: 1157027.3.1899_15.peg, SYW_RS13580, 1157027.3.1237_17.peg, 1157027.3.2506_21.peg

Subsystem: Tyrosine metabolism